AGORA2 Lactococcus lactis subsp cremoris A76: Tyrosine metabolism
Organism: Lactococcus lactis subsp cremoris A76
3 reactions and 4 genes.
Reactions are grouped by the subsystem they have in other AGORA2 strains.

reaction | equation | compartment | EC | gene rule | PMID
PPND: prephenate dehydrogenase | NAD+ + Prephenate → 3-(4-hydroxyphenyl)pyruvate + CO2 + NADH | cytoplasm | 1.3.1.12 | LLH_RS03615 | -
TYRTA: Tyrosine Transaminase | 2-Oxoglutarate + L-tyrosine ⇌ 3-(4-hydroxyphenyl)pyruvate + L-glutamate | cytoplasm | 2.6.1.1, 2.6.1.5, 2.6.1.57, 2.6.1.9 | LLH_RS02845 or LLH_RS00230 or (LLH_RS06425 and unknown gene) | -
PPND2: PrephenateNADP+ oxidoreductase(decarboxylating) | NADP+ + Prephenate → 3-(4-hydroxyphenyl)pyruvate + CO2 + NADPH | cytoplasm | 1.3.1.13 | LLH_RS03615 | -

Genes: LLH_RS03615, LLH_RS02845, LLH_RS00230, LLH_RS06425